Sterol Biosynthesis in Staphylococcus aureus subsp. aureus N315
Subsystem of Staphylococcus aureus subsp. aureus N315 (matthiaskoenig/cy3sbml), a genome-scale metabolic model of Staphylococcus aureus subsp. aureus N315. It holds 6 reactions and 3 genes.
The model file names no subsystems; reactions are grouped by the subsystem or pathway that their identifiers have in BiGG, VMH, KEGG or MetaCyc, so a group may be only a fragment of its pathway.

reaction | equation | compartment | EC | gene rule | PMID
R mevalonate - kinase-atp | M-R-Mevalonate - + ATP => H+ + ADP + M-R-5 Phosphomevalonate - | cytosol | 2.7.1.36 | SA_RS03165 | -
R phosphomevalonate - kinase | ATP + M-R-5 Phosphomevalonate - => M-R-5 Diphosphomevalonate - + ADP | cytosol | 2.7.4.2 | SA_RS03175 | -
R diphosphomevalonate - decarboxylase | M-R-5 Diphosphomevalonate - + ATP => CO2 + ADP + Isopentenyl diphosphate + Phosphate | cytosol | 4.1.1.33 | SA_RS03170 | -
R mevalonate - kinase-ctp | M-R-Mevalonate - + CTP => CDP + H+ + M-R-5 Phosphomevalonate - | cytosol | 2.7.1.36 | SA_RS03165 | -
R mevalonate - kinase-gtp | M-R-Mevalonate - + GTP => H+ + GDP + M-R-5 Phosphomevalonate - | cytosol | 2.7.1.36 | SA_RS03165 | -
R mevalonate - kinase-utp | M-R-Mevalonate - + UTP => UDP + H+ + M-R-5 Phosphomevalonate - | cytosol | 2.7.1.36 | SA_RS03165 | -